One subsystem of Path2Models BMID000000141459, a genome-scale metabolic model of Escherichia coli O111:H- (strain 11128 / EHEC): 32 reactions and 64 genes.
The model assigns no subsystems; reactions are grouped by the KEGG pathway of their KEGG reaction, so a group may be only a fragment of its pathway. Arrows are two-way because the pipeline did not curate directions.

reaction | equation | compartment | EC | gene rule | PMID
5-phosphoribosylamine:diphosphate phospho-alpha-D-ribosyltransferase (glutamate-amidating) | H2O + L-glutamine zwitterion + 5-phosphoribosyl diphosphate ⇌ diphosphate(3-) + 5-phosphonato-D-ribosylaminium(1-) + L-glutamate | intracellular | 2.4.2.14 | ECO111_3060 or MetaCyc_GJCW_3155_MONOMER | -
hydrogen-carbonate:L-glutamine amido-ligase (ADP-forming, carbamate-phosphorylating) | H2O + 2 ATP + L-glutamine zwitterion + bicarbonate ⇌ 2 H(+) + carbamoyl phosphate(2-) + 2 ADP + L-glutamate + phosphate | intracellular | 6.3.5.5 | ECO111_0032 or ECO111_0033 or MetaCyc_GJCW_32_MONOMER or MetaCyc_GJCW_33_MONOMER | -
carbamoyl-phosphate:L-aspartate carbamoyltransferase | H(+) + N-carbamoyl-L-aspartate(2-) + phosphate ⇌ carbamoyl phosphate(2-) + L-aspartate(1-) | intracellular | 2.1.3.2 | ECO111_5129 or ECO111_5130 or MetaCyc_GJCW_5326_MONOMER or MetaCyc_GJCW_5327_MONOMER | -
IMP:L-aspartate ligase (GDP-forming) | H(+) + IMP(2-) + L-aspartate(1-) + GTP ⇌ 2 H(+) + GDP(2-) + N(6)-(1,2-dicarboxylatoethyl)-AMP(4-) + phosphate | intracellular | 6.3.4.4 | ECO111_5037 or MetaCyc_GJCW_5230_MONOMER | -
N6-(1,2-dicarboxyethyl)AMP AMP-lyase (fumarate-forming) | AMP + fumarate(2-) ⇌ N(6)-(1,2-dicarboxylatoethyl)-AMP(4-) | intracellular | 4.3.2.2 | ECO111_1479 or MetaCyc_GJCW_1524_MONOMER | -
L-aspartate:ammonia ligase (AMP-forming) | H(+) + diphosphate(3-) + AMP + L-asparagine zwitterion ⇌ NH4(+) + ATP + L-aspartate(1-) | intracellular | 6.3.1.1, 6.3.5.4 | ECO111_4578 or ECO111_0693 or ECO111_2278 or ECO111_3708 or MetaCyc_GJCW_714_MONOMER or MetaCyc_GJCW_4734_MONOMER | -
L-aspartate:L-glutamine amido-ligase (AMP-forming) | H2O + ATP + L-glutamine zwitterion + L-aspartate(1-) ⇌ H(+) + diphosphate(3-) + AMP + L-asparagine zwitterion + L-glutamate | intracellular | 6.3.5.4 | ECO111_0693 or ECO111_2278 or ECO111_3708 or ECO111_4578 or ECO111_4037 or ECO111_4038 or MetaCyc_GJCW_714_MONOMER | -
L-Asparagine amidohydrolase | NH4(+) + L-aspartate(1-) ⇌ L-asparagine zwitterion + H2O | intracellular | 3.5.1.1, 3.5.1.38, 3.5.5.4 | ECO111_2278 or ECO111_3708 or ECO111_0693 or ECO111_4578 or MetaCyc_GJCW_925_MONOMER or MetaCyc_GJCW_2341_MONOMER or MetaCyc_GJCW_3839_MONOMER | -
L-Aspartate:2-oxoglutarate aminotransferase | oxaloacetate + L-glutamate ⇌ 2-oxoglutarate + L-aspartate(1-) | intracellular | 2.6.1.1 | ECO111_0996 or ECO111_3038 or MetaCyc_GJCW_1027_MONOMER | -
L-Alanine:2-oxoglutarate aminotransferase | pyruvate + L-glutamate ⇌ 2-oxoglutarate + L-alanine zwitterion | intracellular | 2.6.1.2 | ECO111_3038 or ECO111_0996 | -
L-Glutamate:NADP+ oxidoreductase (transaminating) | H(+) + 2-oxoglutarate + L-glutamine zwitterion + NADPH ⇌ NADP(+) + 2 L-glutamate | intracellular | 1.4.1.13 | ECO111_4037 or ECO111_4038 or ECO111_0996 or ECO111_2272 or ECO111_0693 or MetaCyc_GJCW_4179_MONOMER | -
L-glutamate:NAD+ oxidoreductase (transaminating) | H(+) + NADH(2-) + 2-oxoglutarate + L-glutamine zwitterion ⇌ NAD(+) + 2 L-glutamate | intracellular | 1.4.1.14 | ECO111_4037 or ECO111_4038 or ECO111_0996 or ECO111_2272 or ECO111_0693 or MetaCyc_GJCW_4179_MONOMER | -
L-Glutamate:NADP+ oxidoreductase (deaminating) | H2O + NADP(+) + L-glutamate ⇌ H(+) + NH4(+) + 2-oxoglutarate + NADPH | intracellular | 1.4.1.13, 1.4.1.2, 1.4.1.3, 1.4.1.4 | ECO111_2272 or ECO111_0996 or ECO111_4037 or ECO111_4038 or MetaCyc_GJCW_2335_MONOMER or MetaCyc_GJCW_4179_MONOMER | -
4-aminobutanoate:2-oxoglutarate aminotransferase | 4-oxobutanoate + L-glutamate ⇌ 4-aminobutanoate + 2-oxoglutarate | intracellular | 2.6.1.19 | ECO111_1685 or ECO111_3386 or MetaCyc_GJCW_1736_MONOMER or MetaCyc_GJCW_3499_MONOMER | -
L-glutamate 1-carboxy-lyase (4-aminobutanoate-forming) | H(+) + L-glutamate ⇌ CO(2) + 4-aminobutanoate | intracellular | 4.1.1.15, 4.1.1.19 | ECO111_1883 or ECO111_4331 or MetaCyc_GJCW_133_MONOMER or MetaCyc_GJCW_1938_MONOMER or MetaCyc_GJCW_4482_MONOMER | -
4-aminobutyrate transaminase (pyruvate dependent) | 4-oxobutanoate + L-alanine zwitterion ⇌ 4-aminobutanoate + pyruvate | intracellular | 2.6.1.-, 2.6.1.96 | ECO111_1685 or ECO111_3386 | -
L-Alanine:glyoxylate aminotransferase | pyruvate + glycine ⇌ L-alanine zwitterion + glyoxylate | intracellular | 2.6.1.44 | ECO111_3038 | -
L-Alanine:NAD+ oxidoreductase (deaminating) | H2O + L-alanine zwitterion + NAD(+) ⇌ H(+) + NADH(2-) + NH4(+) + pyruvate | intracellular | 1.4.1.1 | ECO111_3038 | -
Succinate-semialdehyde:NAD+ oxidoreductase | 2 H(+) + NADH(2-) + succinate(2-) ⇌ 4-oxobutanoate + H2O + NAD(+) | intracellular | 1.2.1.16, 1.2.1.24 | ECO111_3385 or MetaCyc_GJCW_3498_MONOMER | -
(S)-1-pyrroline-5-carboxylate:NAD+ oxidoreductase | 2 H2O + (S)-1-pyrroline-5-carboxylate + NAD(+) ⇌ H(+) + NADH(2-) + L-glutamate | intracellular | 1.5.1.-, 1.5.1.12 | ECO111_1203 | -
L-Glutamate:ammonia ligase (ADP-forming) | H(+) + L-glutamine zwitterion + ADP + phosphate ⇌ NH4(+) + ATP + L-glutamate | intracellular | 6.3.1.2 | ECO111_4690 or ECO111_0520 or ECO111_1920 or MetaCyc_GJCW_4864_MONOMER | -
L-Glutamine amidohydrolase | H2O + L-glutamine zwitterion ⇌ NH4(+) + L-glutamate | intracellular | 1.4.1.13, 1.4.7.1, 3.5.1.2, 3.5.1.38, 4.3.3.6, 6.3.5.4, 6.3.5.5 | ECO111_0520 or ECO111_1920 or ECO111_4690 or MetaCyc_GJCW_32_MONOMER or MetaCyc_GJCW_33_MONOMER or MetaCyc_GJCW_532_MONOMER or MetaCyc_GJCW_714_MONOMER or MetaCyc_GJCW_1975_MONOMER or MetaCyc_GJCW_4179_MONOMER | -
(S)-1-pyrroline-5-carboxylate:NADP+ oxidoreductase | 2 H2O + (S)-1-pyrroline-5-carboxylate + NADP(+) ⇌ H(+) + NADPH + L-glutamate | intracellular | 1.5.1.12 | ECO111_1203 or MetaCyc_GJCW_1242_MONOMER | -
L-glutamine:D-fructose-6-phosphate isomerase (deaminating) | L-glutamine zwitterion + beta-D-fructofuranose 6-phosphate(2-) ⇌ 2-ammonio-2-deoxy-D-glucopyranose 6-phosphate(1-) + L-glutamate | intracellular | 2.6.1.16 | ECO111_4562 or ECO111_0697 or ECO111_1397 or MetaCyc_GJCW_4718_MONOMER | -
L-glutamate:NAD+ oxidoreductase (deaminating) | H2O + NAD(+) + L-glutamate ⇌ H(+) + NADH(2-) + NH4(+) + 2-oxoglutarate | intracellular | 1.4.1.2, 1.4.1.3, 1.4.1.4 | ECO111_2272 or ECO111_0996 or ECO111_4037 or ECO111_4038 | -
L-Aspartic acid:oxygen oxidoreductase (deaminating) | H2O + dioxygen + L-aspartate(1-) ⇌ NH4(+) + hydrogen peroxide + oxaloacetate | intracellular | 1.4.3.15, 1.4.3.16, 1.4.3.2 | ECO111_3300 | -
L-Aspartate ammonia-lyase | NH4(+) + fumarate(2-) ⇌ L-aspartate(1-) | intracellular | 3.5.1.38, 4.3.1.1 | ECO111_5074 or MetaCyc_GJCW_5270_MONOMER | -
L-Citrulline:L-aspartate ligase (AMP-forming) | H(+) + diphosphate(3-) + AMP + (N(omega)-L-arginino)succinate(1-) ⇌ L-citrulline zwitterion + ATP + L-aspartate(1-) | intracellular | 6.3.4.5 | ECO111_3995 or MetaCyc_GJCW_4135_MONOMER | -
L-alanine:oxaloacetate aminotransferase | pyruvate + L-aspartate(1-) ⇌ L-alanine zwitterion + oxaloacetate | intracellular | 2.6.1.12 | ECO111_3038 | -
Carbon-dioxide:ammonia ligase (ADP-forming,carbamate-phosphorylating) | 3 H(+) + carbamoyl phosphate(2-) + 2 ADP + phosphate ⇌ CO(2) + NH4(+) + H2O + 2 ATP | intracellular | 6.3.4.16 | ECO111_0357 or ECO111_0553 or ECO111_3612 or MetaCyc_GJCW_32_MONOMER or MetaCyc_GJCW_33_MONOMER | -
Succinate-semialdehyde:NADP+ oxidoreductase | 2 H(+) + succinate(2-) + NADPH ⇌ 4-oxobutanoate + H2O + NADP(+) | intracellular | 1.2.1.16, 1.2.1.79 | ECO111_3385 or MetaCyc_GJCW_3498_MONOMER | -
2-(Nomega-L-arginino)succinate arginine-lyase (fumarate-forming) | L-argininium(1+) + fumarate(2-) ⇌ (N(omega)-L-arginino)succinate(1-) | intracellular | 4.3.2.1 | ECO111_4785 or MetaCyc_GJCW_4959_MONOMER | -

Subsystem: Alanine, aspartate and glutamate metabolism